A KEGG organism pathway
Organism: Pteropus vampyrus (Indian flying fox) (Eukaryotes > Animals > Mammals > Chiroptera)
Projected from a reference pathway through KEGG orthologs, so not all of it need apply to this organism.

Reaction sequence 1
Step 1: Palmitoyl-CoA => trans-Hexadec-2-enoyl-CoA. Palmitoyl-CoA + FAD <=> trans-Hexadec-2-enoyl-CoA + FADH2 (R01279, EC 1.3.3.6, 1.3.8.7, 1.3.8.8, 1.3.8.9). Catalysed by acyl-CoA oxidase: ACOX3 (120582727), ACOX1 (120600156); acyl-CoA dehydrogenase: ACADM (120583237); long-chain-acyl-CoA dehydrogenase: ACADL (120587600); very long chain acyl-CoA dehydrogenase: ACADVL (120589632).
Step 2: trans-Hexadec-2-enoyl-CoA <=> (S)-3-Hydroxyhexadecanoyl-CoA. (S)-3-Hydroxyhexadecanoyl-CoA <=> trans-Hexadec-2-enoyl-CoA + H2O (R04738, EC 4.2.1.17). Catalysed by enoyl-CoA hydratase: ECHS1 (120581214); enoyl-CoA hydratase / 3-hydroxyacyl-CoA dehydrogenase / 3,2-trans-enoyl-CoA isomerase: EHHADH (120592913); enoyl-CoA hydratase / long-chain 3-hydroxyacyl-CoA dehydrogenase: HADHA (120621876).
Step 3: (S)-3-Hydroxyhexadecanoyl-CoA <=> 3-Oxopalmitoyl-CoA. (S)-3-Hydroxyhexadecanoyl-CoA + NAD+ <=> 3-Oxopalmitoyl-CoA + NADH + H+ (R04737, EC 1.1.1.211, 1.1.1.35). Catalysed by 3-hydroxyacyl-CoA dehydrogenase: HADH (120591171); enoyl-CoA hydratase / 3-hydroxyacyl-CoA dehydrogenase / 3,2-trans-enoyl-CoA isomerase: EHHADH; enoyl-CoA hydratase / long-chain 3-hydroxyacyl-CoA dehydrogenase: HADHA.
Step 4: 3-Oxopalmitoyl-CoA <=> Tetradecanoyl-CoA + Acetyl-CoA. Tetradecanoyl-CoA + Acetyl-CoA <=> CoA + 3-Oxopalmitoyl-CoA (R03991, EC 2.3.1.16). Catalysed by acetyl-CoA acyltransferase 2: ACAA2 (120585516); acetyl-CoA acyltransferase: HADHB (120621877); acetyl-CoA acyltransferase 1: ACAA1 (120586749).
Step 5: Tetradecanoyl-CoA => trans-Tetradec-2-enoyl-CoA. Tetradecanoyl-CoA + FAD <=> trans-Tetradec-2-enoyl-CoA + FADH2 (R03990, EC 1.3.3.6, 1.3.8.7, 1.3.8.8, 1.3.8.9). Catalysed by acyl-CoA oxidase: ACOX3, ACOX1; acyl-CoA dehydrogenase: ACADM; long-chain-acyl-CoA dehydrogenase: ACADL; very long chain acyl-CoA dehydrogenase: ACADVL.
Step 6: trans-Tetradec-2-enoyl-CoA <=> (S)-3-Hydroxytetradecanoyl-CoA. (S)-3-Hydroxytetradecanoyl-CoA <=> trans-Tetradec-2-enoyl-CoA + H2O (R04740, EC 4.2.1.17). Catalysed by enoyl-CoA hydratase: ECHS1; enoyl-CoA hydratase / 3-hydroxyacyl-CoA dehydrogenase / 3,2-trans-enoyl-CoA isomerase: EHHADH; enoyl-CoA hydratase / long-chain 3-hydroxyacyl-CoA dehydrogenase: HADHA.
Step 7: (S)-3-Hydroxytetradecanoyl-CoA <=> 3-Oxotetradecanoyl-CoA. (S)-3-Hydroxytetradecanoyl-CoA + NAD+ <=> 3-Oxotetradecanoyl-CoA + NADH (R04739, EC 1.1.1.211, 1.1.1.35). Catalysed by 3-hydroxyacyl-CoA dehydrogenase: HADH; enoyl-CoA hydratase / 3-hydroxyacyl-CoA dehydrogenase / 3,2-trans-enoyl-CoA isomerase: EHHADH; enoyl-CoA hydratase / long-chain 3-hydroxyacyl-CoA dehydrogenase: HADHA.
Step 8: 3-Oxotetradecanoyl-CoA <=> Lauroyl-CoA + Acetyl-CoA. Lauroyl-CoA + Acetyl-CoA <=> CoA + 3-Oxotetradecanoyl-CoA (R03858, EC 2.3.1.16). Catalysed by acetyl-CoA acyltransferase 2: ACAA2; acetyl-CoA acyltransferase: HADHB; acetyl-CoA acyltransferase 1: ACAA1.
Step 9: Lauroyl-CoA => 2-trans-Dodecenoyl-CoA. Lauroyl-CoA + FAD <=> 2-trans-Dodecenoyl-CoA + FADH2 (R03857, EC 1.3.3.6, 1.3.8.7, 1.3.8.8). Catalysed by acyl-CoA oxidase: ACOX3, ACOX1; acyl-CoA dehydrogenase: ACADM; long-chain-acyl-CoA dehydrogenase: ACADL.
Step 10: 2-trans-Dodecenoyl-CoA <=> (S)-3-Hydroxydodecanoyl-CoA. (S)-3-Hydroxydodecanoyl-CoA <=> 2-trans-Dodecenoyl-CoA + H2O (R04170, EC 4.2.1.17). Catalysed by enoyl-CoA hydratase: ECHS1; enoyl-CoA hydratase / 3-hydroxyacyl-CoA dehydrogenase / 3,2-trans-enoyl-CoA isomerase: EHHADH; enoyl-CoA hydratase / long-chain 3-hydroxyacyl-CoA dehydrogenase: HADHA.
Step 11: (S)-3-Hydroxydodecanoyl-CoA <=> 3-Oxododecanoyl-CoA. (S)-3-Hydroxydodecanoyl-CoA + NAD+ <=> 3-Oxododecanoyl-CoA + NADH + H+ (R04741, EC 1.1.1.211, 1.1.1.35). Catalysed by 3-hydroxyacyl-CoA dehydrogenase: HADH; enoyl-CoA hydratase / 3-hydroxyacyl-CoA dehydrogenase / 3,2-trans-enoyl-CoA isomerase: EHHADH; enoyl-CoA hydratase / long-chain 3-hydroxyacyl-CoA dehydrogenase: HADHA.
Step 12: 3-Oxododecanoyl-CoA <=> Decanoyl-CoA + Acetyl-CoA. Decanoyl-CoA + Acetyl-CoA <=> CoA + 3-Oxododecanoyl-CoA (R04742, EC 2.3.1.16). Catalysed by acetyl-CoA acyltransferase 2: ACAA2; acetyl-CoA acyltransferase: HADHB; acetyl-CoA acyltransferase 1: ACAA1.
Step 13: Decanoyl-CoA => trans-Dec-2-enoyl-CoA. Decanoyl-CoA + FAD <=> trans-Dec-2-enoyl-CoA + FADH2 (R04754, EC 1.3.3.6, 1.3.8.7, 1.3.8.8). Catalysed by acyl-CoA oxidase: ACOX3, ACOX1; acyl-CoA dehydrogenase: ACADM; long-chain-acyl-CoA dehydrogenase: ACADL.
Step 14: trans-Dec-2-enoyl-CoA <=> (S)-Hydroxydecanoyl-CoA. (S)-Hydroxydecanoyl-CoA <=> trans-Dec-2-enoyl-CoA + H2O (R04744, EC 4.2.1.17). Catalysed by enoyl-CoA hydratase: ECHS1; enoyl-CoA hydratase / 3-hydroxyacyl-CoA dehydrogenase / 3,2-trans-enoyl-CoA isomerase: EHHADH; enoyl-CoA hydratase / long-chain 3-hydroxyacyl-CoA dehydrogenase: HADHA.
Step 15: (S)-Hydroxydecanoyl-CoA <=> 3-Oxodecanoyl-CoA. (S)-Hydroxydecanoyl-CoA + NAD+ <=> 3-Oxodecanoyl-CoA + NADH + H+ (R04743, EC 1.1.1.211, 1.1.1.35). Catalysed by 3-hydroxyacyl-CoA dehydrogenase: HADH; enoyl-CoA hydratase / 3-hydroxyacyl-CoA dehydrogenase / 3,2-trans-enoyl-CoA isomerase: EHHADH; enoyl-CoA hydratase / long-chain 3-hydroxyacyl-CoA dehydrogenase: HADHA.
Step 16: 3-Oxodecanoyl-CoA <=> Octanoyl-CoA + Acetyl-CoA. Octanoyl-CoA + Acetyl-CoA <=> CoA + 3-Oxodecanoyl-CoA (R03778, EC 2.3.1.16). Catalysed by acetyl-CoA acyltransferase 2: ACAA2; acetyl-CoA acyltransferase: HADHB; acetyl-CoA acyltransferase 1: ACAA1.
Step 17: Octanoyl-CoA => trans-Oct-2-enoyl-CoA. Octanoyl-CoA + FAD <=> trans-Oct-2-enoyl-CoA + FADH2 (R03777, EC 1.3.3.6, 1.3.8.7, 1.3.8.8). Catalysed by acyl-CoA oxidase: ACOX3, ACOX1; acyl-CoA dehydrogenase: ACADM; long-chain-acyl-CoA dehydrogenase: ACADL.
Step 18: trans-Oct-2-enoyl-CoA <=> (S)-3-Hydroxyoctanoyl-CoA. (S)-3-Hydroxyoctanoyl-CoA <=> trans-Oct-2-enoyl-CoA + H2O (R04746, EC 4.2.1.17). Catalysed by enoyl-CoA hydratase: ECHS1; enoyl-CoA hydratase / 3-hydroxyacyl-CoA dehydrogenase / 3,2-trans-enoyl-CoA isomerase: EHHADH; enoyl-CoA hydratase / long-chain 3-hydroxyacyl-CoA dehydrogenase: HADHA.
Step 19: (S)-3-Hydroxyoctanoyl-CoA <=> 3-Oxooctanoyl-CoA. (S)-3-Hydroxyoctanoyl-CoA + NAD+ <=> 3-Oxooctanoyl-CoA + NADH + H+ (R04745, EC 1.1.1.211, 1.1.1.35). Catalysed by 3-hydroxyacyl-CoA dehydrogenase: HADH; enoyl-CoA hydratase / 3-hydroxyacyl-CoA dehydrogenase / 3,2-trans-enoyl-CoA isomerase: EHHADH; enoyl-CoA hydratase / long-chain 3-hydroxyacyl-CoA dehydrogenase: HADHA.
Step 20: 3-Oxooctanoyl-CoA <=> Hexanoyl-CoA + Acetyl-CoA. Hexanoyl-CoA + Acetyl-CoA <=> CoA + 3-Oxooctanoyl-CoA (R04747, EC 2.3.1.16). Catalysed by acetyl-CoA acyltransferase 2: ACAA2; acetyl-CoA acyltransferase: HADHB; acetyl-CoA acyltransferase 1: ACAA1.
Step 21: Hexanoyl-CoA => trans-Hex-2-enoyl-CoA. Hexanoyl-CoA + FAD <=> trans-Hex-2-enoyl-CoA + FADH2 (R04751, EC 1.3.3.6, 1.3.8.1, 1.3.8.7, 1.3.8.8). Catalysed by acyl-CoA oxidase: ACOX3, ACOX1; butyryl-CoA dehydrogenase: ACADS (120606800); acyl-CoA dehydrogenase: ACADM; long-chain-acyl-CoA dehydrogenase: ACADL.
Step 22: trans-Hex-2-enoyl-CoA <=> (S)-Hydroxyhexanoyl-CoA. (S)-Hydroxyhexanoyl-CoA <=> trans-Hex-2-enoyl-CoA + H2O (R04749, EC 4.2.1.17). Catalysed by enoyl-CoA hydratase: ECHS1; enoyl-CoA hydratase / 3-hydroxyacyl-CoA dehydrogenase / 3,2-trans-enoyl-CoA isomerase: EHHADH; enoyl-CoA hydratase / long-chain 3-hydroxyacyl-CoA dehydrogenase: HADHA.
Step 23: (S)-Hydroxyhexanoyl-CoA <=> 3-Oxohexanoyl-CoA. (S)-Hydroxyhexanoyl-CoA + NAD+ <=> 3-Oxohexanoyl-CoA + NADH + H+ (R04748, EC 1.1.1.211, 1.1.1.35). Catalysed by 3-hydroxyacyl-CoA dehydrogenase: HADH; enoyl-CoA hydratase / 3-hydroxyacyl-CoA dehydrogenase / 3,2-trans-enoyl-CoA isomerase: EHHADH; enoyl-CoA hydratase / long-chain 3-hydroxyacyl-CoA dehydrogenase: HADHA.
Step 24: 3-Oxohexanoyl-CoA <=> Butanoyl-CoA + Acetyl-CoA. Acetyl-CoA + Butanoyl-CoA <=> CoA + 3-Oxohexanoyl-CoA (R01177, EC 2.3.1.16, 2.3.1.9). Catalysed by acetyl-CoA C-acetyltransferase: ACAT2 (120611440), ACAT1 (120619033); acetyl-CoA acyltransferase 2: ACAA2; acetyl-CoA acyltransferase: HADHB; acetyl-CoA acyltransferase 1: ACAA1.
Step 25: Butanoyl-CoA => Crotonoyl-CoA. Butanoyl-CoA + FAD <=> FADH2 + Crotonoyl-CoA (R01175, EC 1.3.3.6, 1.3.8.1, 1.3.8.7). Catalysed by acyl-CoA oxidase: ACOX3, ACOX1; butyryl-CoA dehydrogenase: ACADS; acyl-CoA dehydrogenase: ACADM.
Step 26: Crotonoyl-CoA <=> (S)-3-Hydroxybutanoyl-CoA. (S)-3-Hydroxybutanoyl-CoA <=> Crotonoyl-CoA + H2O (R03026, EC 4.2.1.17). Catalysed by enoyl-CoA hydratase: ECHS1; enoyl-CoA hydratase / 3-hydroxyacyl-CoA dehydrogenase / 3,2-trans-enoyl-CoA isomerase: EHHADH; enoyl-CoA hydratase / long-chain 3-hydroxyacyl-CoA dehydrogenase: HADHA.
Step 27: (S)-3-Hydroxybutanoyl-CoA <=> Acetoacetyl-CoA. (S)-3-Hydroxybutanoyl-CoA + NAD+ <=> Acetoacetyl-CoA + NADH + H+ (R01975, EC 1.1.1.35). Catalysed by 3-hydroxyacyl-CoA dehydrogenase: HADH; enoyl-CoA hydratase / 3-hydroxyacyl-CoA dehydrogenase / 3,2-trans-enoyl-CoA isomerase: EHHADH.
Step 28: Acetoacetyl-CoA <=> Acetyl-CoA. 2 Acetyl-CoA <=> CoA + Acetoacetyl-CoA (R00238, EC 2.3.1.16, 2.3.1.9). Catalysed by acetyl-CoA C-acetyltransferase: ACAT2, ACAT1; acetyl-CoA acyltransferase 2: ACAA2; acetyl-CoA acyltransferase: HADHB; acetyl-CoA acyltransferase 1: ACAA1.

Further reactions
- Hexadecanoic acid <=> Palmitoyl-CoA. ATP + Hexadecanoic acid + CoA <=> AMP + Palmitoyl-CoA + Diphosphate (R01280, EC 6.2.1.3). Catalysed by long-chain-fatty-acid---CoA ligase: ACSL3 (120597144), ACSL5 (120609088), 120616361, ACSL6 (120616525), ACSL1 (120618441); long-chain-fatty-acid---CoA ligase: ACSBG2 (120615470).
- L-Palmitoylcarnitine => Palmitoyl-CoA. Palmitoyl-CoA + L-Carnitine <=> CoA + L-Palmitoylcarnitine (R01923, EC 2.3.1.21). Catalysed by carnitine O-palmitoyltransferase 1, liver isoform: CPT1A (120584729); carnitine O-palmitoyltransferase 2: CPT2 (120621294); carnitine O-palmitoyltransferase 1, muscle isoform: CPT1B (120602813); carnitine O-palmitoyltransferase 1, brain isoform: CPT1C (120615532).
- Glutaryl-CoA => Crotonoyl-CoA. Glutaryl-CoA + FAD <=> FADH2 + Crotonoyl-CoA + CO2 (R02487, EC 1.3.8.6). Catalysed by glutaryl-CoA dehydrogenase: GCDH (120618525).
- cis,cis-3,6-Dodecadienoyl-CoA <=> trans,cis-Lauro-2,6-dienoyl-CoA (R04756, EC 5.3.3.8). Catalysed by enoyl-CoA hydratase / 3-hydroxyacyl-CoA dehydrogenase / 3,2-trans-enoyl-CoA isomerase: EHHADH; Delta3-Delta2-enoyl-CoA isomerase: ECI1 (120620263); Delta3-Delta2-enoyl-CoA isomerase: ECI2 (120607696).
- Primary alcohol <=> Aldehyde. Primary alcohol + NAD+ <=> Aldehyde + NADH + H+ (R00623, EC 1.1.1.1). Catalysed by S-(hydroxymethyl)glutathione dehydrogenase / alcohol dehydrogenase: ADH5 (120588340); alcohol dehydrogenase 1/7: 120588343; alcohol dehydrogenase 4: ADH4 (120588342).
- Aldehyde <=> Fatty acid. Aldehyde + NAD+ + H2O <=> Fatty acid + NADH + H+ (R00631, EC 1.2.1.3). Catalysed by aldehyde dehydrogenase (NAD+): ALDH3A2 (120589829), ALDH1B1 (120597633), ALDH16A1 (120615552), ALDH2 (120616102); aldehyde dehydrogenase family 9 member A1: ALDH9A1 (120617722); aldehyde dehydrogenase family 7 member A1: ALDH7A1 (120590904).
- Fatty acid => omega-Hydroxy fatty acid. Fatty acid + Oxygen + [Reduced NADPH---hemoprotein reductase] <=> omega-Hydroxy fatty acid + [Oxidized NADPH---hemoprotein reductase] + H2O (R01348, EC 1.14.14.80). Catalysed by long-chain fatty acid omega-monooxygenase: 120591199.

The pathway described above: Fatty acid degradation - Pteropus vampyrus (Indian flying fox)
KEGG pathway pgig00071
Class: Metabolism > Lipid metabolism

Modules complete in this genome
- beta-Oxidation, acyl-CoA synthesis (M00086)
- beta-Oxidation (M00087)
